Mus musculus (SchroederLabWSU/ecMMU1868-TPS): Bile acid synthesis (part 4 of 4)
Organism: Mus musculus
469 reactions and 75 genes.

- 20-Hydroxycholesterol [endoplasmic_reticulum] + NAD+ [endoplasmic_reticulum] + 0.00238934 prot_P24815 [cytoplasm] → H+ [endoplasmic_reticulum] + NADH [endoplasmic_reticulum] + 7Alpha-Hydroxycholest-4-En-3-One [endoplasmic_reticulum]. 3Beta-Hydroxy-Delta5-Steroid Dehydrogenase, encoded by Hsd3b1.
- 20-Hydroxycholesterol [endoplasmic_reticulum] + NAD+ [endoplasmic_reticulum] + 15.9406 prot_Q61694 [cytoplasm] → H+ [endoplasmic_reticulum] + NADH [endoplasmic_reticulum] + 7Alpha-Hydroxycholest-4-En-3-One [endoplasmic_reticulum]. 3Beta-Hydroxy-Delta5-Steroid Dehydrogenase, encoded by Hsd3b5.
- 20-Hydroxycholesterol [endoplasmic_reticulum] + NAD+ [endoplasmic_reticulum] + 0.00238758 prot_P26150 [cytoplasm] → H+ [endoplasmic_reticulum] + NADH [endoplasmic_reticulum] + 7Alpha-Hydroxycholest-4-En-3-One [endoplasmic_reticulum]. 3Beta-Hydroxy-Delta5-Steroid Dehydrogenase, encoded by Hsd3b3.
- 20-Hydroxycholesterol [endoplasmic_reticulum] + NAD+ [endoplasmic_reticulum] + 0.00238145 prot_P26149 [cytoplasm] → H+ [endoplasmic_reticulum] + NADH [endoplasmic_reticulum] + 7Alpha-Hydroxycholest-4-En-3-One [endoplasmic_reticulum]. 3Beta-Hydroxy-Delta5-Steroid Dehydrogenase, encoded by Hsd3b2.
- 20-Hydroxycholesterol [endoplasmic_reticulum] + NAD+ [endoplasmic_reticulum] + 202.12 prot_Q3UIU9 [cytoplasm] → H+ [endoplasmic_reticulum] + NADH [endoplasmic_reticulum] + 7Alpha-Hydroxycholest-4-En-3-One [endoplasmic_reticulum]. 3Beta-Hydroxy-Delta5-Steroid Dehydrogenase, encoded by Hsd3b4.
- 20-Hydroxycholesterol + NAD+ → H+ + NADH + 7Alpha-Hydroxycholest-4-En-3-One in the endoplasmic_reticulum. 3Beta-Hydroxy-Delta5-Steroid Dehydrogenase, encoded by Hsd3b8.
- Cholesterol [endoplasmic_reticulum] + H+ [endoplasmic_reticulum] + NADPH [endoplasmic_reticulum] + Oxygen [endoplasmic_reticulum] + 23.9878 prot_Q9Z0F5 [cytoplasm] → H2O [endoplasmic_reticulum] + NADP+ [endoplasmic_reticulum] + 27-Hydroxycholesterol [endoplasmic_reticulum]. Cholesterol 25-Hydroxylase, encoded by Ch25h.
- Cholesterol + H+ + NADPH + Oxygen + 23.9878 prot_Q9Z0F5 → H2O + NADP+ + 27-Hydroxycholesterol in the cytoplasm. Cholesterol 25-Hydroxylase, encoded by Ch25h.
- H+ + NADPH + Oxygen + 0.912804 prot_standard + 27-Hydroxycholesterol → H2O + NADP+ + 7Alpha,27-Dihydroxycholesterol in the cytoplasm. RE1803 (EC 1.14.13.17), no gene assigned.
- Lithocholate + 2 H+ + NADPH + Oxygen + 0.13059 prot_D3Z707 → Hyodesoxycholic Acid + H2O + NADP+ in the cytoplasm. Lithocholic acid 1beta-hydroxylase, encoded by Cyp3a25.
- Hyodesoxycholic Acid + 0.0116948 prot_P70691 + Uridine-5'-Diphosphate-Glucuronate → H+ + Hyodeoxycholic acid-24glucuronide, HDCA-24G + Uridine Diphosphate in the cytoplasm. UDP-Glucuronosyltransferase (UGT) cytosolic (hyodeoxycholic acid), encoded by Ugt1a2.
- Hyodesoxycholic Acid + 0.0116328 prot_Q80X89 + Uridine-5'-Diphosphate-Glucuronate → H+ + Hyodeoxycholic acid-24glucuronide, HDCA-24G + Uridine Diphosphate in the cytoplasm. UDP-Glucuronosyltransferase (UGT) cytosolic (hyodeoxycholic acid), encoded by Ugt2a1.
- Hyodesoxycholic Acid + 0.0118566 prot_Q8BWQ1 + Uridine-5'-Diphosphate-Glucuronate → H+ + Hyodeoxycholic acid-24glucuronide, HDCA-24G + Uridine Diphosphate in the cytoplasm. UDP-Glucuronosyltransferase (UGT) cytosolic (hyodeoxycholic acid), encoded by Ugt2a3.
- Hyodesoxycholic Acid + 0.0118198 prot_Q91WH2 + Uridine-5'-Diphosphate-Glucuronate → H+ + Hyodeoxycholic acid-6glucuronide, HDCA-6G + Uridine Diphosphate in the cytoplasm. UDP-Glucuronosyltransferase (UGT) cytosolic (hyodeoxycholic acid), encoded by Ugt2b38.
- Hyodesoxycholic Acid + 0.00972736 prot_E9PZ30 + Uridine-5'-Diphosphate-Glucuronate → H+ + Hyodeoxycholic acid-6glucuronide, HDCA-6G + Uridine Diphosphate in the cytoplasm. UDP-Glucuronosyltransferase (UGT) cytosolic (hyodeoxycholic acid), encoded by Ugt2b34.
- Hyodesoxycholic Acid + 0.0117978 prot_Q8VCN3 + Uridine-5'-Diphosphate-Glucuronate → H+ + Hyodeoxycholic acid-6glucuronide, HDCA-6G + Uridine Diphosphate in the cytoplasm. UDP-Glucuronosyltransferase (UGT) cytosolic (hyodeoxycholic acid), encoded by Ugt2b37.
- Hyodesoxycholic Acid + 0.0118091 prot_Q8K169 + Uridine-5'-Diphosphate-Glucuronate → H+ + Hyodeoxycholic acid-6glucuronide, HDCA-6G + Uridine Diphosphate in the cytoplasm. UDP-Glucuronosyltransferase (UGT) cytosolic (hyodeoxycholic acid), encoded by Ugt2b5.
- Hyodesoxycholic Acid + 0.0113713 prot_B7ZP03 + Uridine-5'-Diphosphate-Glucuronate → H+ + Hyodeoxycholic acid-6glucuronide, HDCA-6G + Uridine Diphosphate in the cytoplasm. UDP-Glucuronosyltransferase (UGT) cytosolic (hyodeoxycholic acid), encoded by Ugt2b36.
- Hyodesoxycholic Acid + 0.0117464 prot_Q3UEI8 + Uridine-5'-Diphosphate-Glucuronate → H+ + Hyodeoxycholic acid-6glucuronide, HDCA-6G + Uridine Diphosphate in the cytoplasm. UDP-Glucuronosyltransferase (UGT) cytosolic (hyodeoxycholic acid), encoded by Ugt2b35.
- Hyodesoxycholic Acid + 0.01167 prot_Q8R084 + Uridine-5'-Diphosphate-Glucuronate → H+ + Hyodeoxycholic acid-6glucuronide, HDCA-6G + Uridine Diphosphate in the cytoplasm. UDP-Glucuronosyltransferase (UGT) cytosolic (hyodeoxycholic acid), encoded by Ugt2b1.
- Hyodesoxycholic Acid + 0.0116328 prot_Q80X89 + Uridine-5'-Diphosphate-Glucuronate → H+ + Hyodeoxycholic acid-6glucuronide, HDCA-6G + Uridine Diphosphate in the cytoplasm. UDP-Glucuronosyltransferase (UGT) cytosolic (hyodeoxycholic acid), encoded by Ugt2a1.
- Hyodesoxycholic Acid + 0.0118566 prot_Q8BWQ1 + Uridine-5'-Diphosphate-Glucuronate → H+ + Hyodeoxycholic acid-6glucuronide, HDCA-6G + Uridine Diphosphate in the cytoplasm. UDP-Glucuronosyltransferase (UGT) cytosolic (hyodeoxycholic acid), encoded by Ugt2a3.
- Lithocholate + 2 H+ + NADPH + Oxygen + 0.526455 prot_Q3UW87 → Hyodesoxycholic Acid + H2O + NADP+ in the cytoplasm. Lithocholic acid 1beta-hydroxylase, encoded by Cyp3a13.
- Lithocholate + 2 H+ + NADPH + Oxygen + 0.357375 prot_Q2KHL4 → Hyodesoxycholic Acid + H2O + NADP+ in the cytoplasm. Lithocholic acid 1beta-hydroxylase, encoded by Cyp3a16.
- Lithocholate + 2 H+ + NADPH + Oxygen + 3.34191 prot_Q9EQW4 → Hyodesoxycholic Acid + H2O + NADP+ in the cytoplasm. Lithocholic acid 1beta-hydroxylase, encoded by Cyp3a44.
- Lithocholate + 2 H+ + NADPH + Oxygen + 0.304686 prot_Q3UEN8 → Hyodesoxycholic Acid + H2O + NADP+ in the cytoplasm. Lithocholic acid 1beta-hydroxylase, encoded by Cyp3a11.
- Lithocholate + 2 H+ + NADPH + Oxygen + 0.228801 prot_A0A0G2JE14 → Hyodesoxycholic Acid + H2O + NADP+ in the cytoplasm. Lithocholic acid 1beta-hydroxylase, encoded by Cyp3a59.
- Lithocholate + 2 H+ + NADPH + Oxygen + 1.23229 prot_D3YYZ0 → Hyodesoxycholic Acid + H2O + NADP+ in the cytoplasm. Lithocholic acid 1beta-hydroxylase, encoded by Cyp3a57.
- Lithocholate + 2 H+ + NADPH + Oxygen + 0.224103 prot_Q9JMA7 → Hyodesoxycholic Acid + H2O + NADP+ in the cytoplasm. Lithocholic acid 1beta-hydroxylase, encoded by Cyp3a41b.
- Lithocholate + 0.0116948 prot_P70691 + Uridine-5'-Diphosphate-Glucuronate → Lithocholic acid-24glucuronide, CDCA-24G + Uridine Diphosphate in the cytoplasm. UDP-Glucuronosyltransferase (UGT) cytosolic (lithocholic acid), encoded by Ugt1a2.
- Lithocholate + 0.0117464 prot_Q3UEI8 + Uridine-5'-Diphosphate-Glucuronate → Lithocholic acid-24glucuronide, CDCA-24G + Uridine Diphosphate in the cytoplasm. UDP-Glucuronosyltransferase (UGT) cytosolic (lithocholic acid), encoded by Ugt2b35.
- Lithocholate + 0.0113713 prot_B7ZP03 + Uridine-5'-Diphosphate-Glucuronate → Lithocholic acid-24glucuronide, CDCA-24G + Uridine Diphosphate in the cytoplasm. UDP-Glucuronosyltransferase (UGT) cytosolic (lithocholic acid), encoded by Ugt2b36.
- Lithocholate + 0.0116328 prot_Q80X89 + Uridine-5'-Diphosphate-Glucuronate → Lithocholic acid-24glucuronide, CDCA-24G + Uridine Diphosphate in the cytoplasm. UDP-Glucuronosyltransferase (UGT) cytosolic (lithocholic acid), encoded by Ugt2a1.
- Lithocholate + 0.0118566 prot_Q8BWQ1 + Uridine-5'-Diphosphate-Glucuronate → Lithocholic acid-24glucuronide, CDCA-24G + Uridine Diphosphate in the cytoplasm. UDP-Glucuronosyltransferase (UGT) cytosolic (lithocholic acid), encoded by Ugt2a3.
- Lithocholate [endoplasmic_reticulum] + 0.0116948 prot_P70691 [cytoplasm] + Uridine-5'-Diphosphate-Glucuronate [endoplasmic_reticulum] → Lithocholic acid-24glucuronide, CDCA-24G [endoplasmic_reticulum] + Uridine Diphosphate [endoplasmic_reticulum]. UDP-Glucuronosyltransferase (UGT) ER (lithocholic acid), encoded by Ugt1a2.
- Lithocholate [endoplasmic_reticulum] + 0.0117464 prot_Q3UEI8 [cytoplasm] + Uridine-5'-Diphosphate-Glucuronate [endoplasmic_reticulum] → Lithocholic acid-24glucuronide, CDCA-24G [endoplasmic_reticulum] + Uridine Diphosphate [endoplasmic_reticulum]. UDP-Glucuronosyltransferase (UGT) ER (lithocholic acid), encoded by Ugt2b35.
- Lithocholate [endoplasmic_reticulum] + 0.0113713 prot_B7ZP03 [cytoplasm] + Uridine-5'-Diphosphate-Glucuronate [endoplasmic_reticulum] → Lithocholic acid-24glucuronide, CDCA-24G [endoplasmic_reticulum] + Uridine Diphosphate [endoplasmic_reticulum]. UDP-Glucuronosyltransferase (UGT) ER (lithocholic acid), encoded by Ugt2b36.
- Lithocholate [endoplasmic_reticulum] + 0.0116328 prot_Q80X89 [cytoplasm] + Uridine-5'-Diphosphate-Glucuronate [endoplasmic_reticulum] → Lithocholic acid-24glucuronide, CDCA-24G [endoplasmic_reticulum] + Uridine Diphosphate [endoplasmic_reticulum]. UDP-Glucuronosyltransferase (UGT) ER (lithocholic acid), encoded by Ugt2a1.
- Lithocholate [endoplasmic_reticulum] + 0.0118566 prot_Q8BWQ1 [cytoplasm] + Uridine-5'-Diphosphate-Glucuronate [endoplasmic_reticulum] → Lithocholic acid-24glucuronide, CDCA-24G [endoplasmic_reticulum] + Uridine Diphosphate [endoplasmic_reticulum]. UDP-Glucuronosyltransferase (UGT) ER (lithocholic acid), encoded by Ugt2a3.
- Lithocholate + 0.0117464 prot_Q3UEI8 + Uridine-5'-Diphosphate-Glucuronate → Lithocholic acid-3glucuronide, CDCA-3G + Uridine Diphosphate in the cytoplasm. UDP-Glucuronosyltransferase (UGT) cytosolic (lithocholic acid), encoded by Ugt2b35.
- Lithocholate + 0.0113713 prot_B7ZP03 + Uridine-5'-Diphosphate-Glucuronate → Lithocholic acid-3glucuronide, CDCA-3G + Uridine Diphosphate in the cytoplasm. UDP-Glucuronosyltransferase (UGT) cytosolic (lithocholic acid), encoded by Ugt2b36.
- Lithocholate + 0.0116328 prot_Q80X89 + Uridine-5'-Diphosphate-Glucuronate → Lithocholic acid-3glucuronide, CDCA-3G + Uridine Diphosphate in the cytoplasm. UDP-Glucuronosyltransferase (UGT) cytosolic (lithocholic acid), encoded by Ugt2a1.
- Lithocholate + 0.0118566 prot_Q8BWQ1 + Uridine-5'-Diphosphate-Glucuronate → Lithocholic acid-3glucuronide, CDCA-3G + Uridine Diphosphate in the cytoplasm. UDP-Glucuronosyltransferase (UGT) cytosolic (lithocholic acid), encoded by Ugt2a3.
- Lithocholate [endoplasmic_reticulum] + 0.0117464 prot_Q3UEI8 [cytoplasm] + Uridine-5'-Diphosphate-Glucuronate [endoplasmic_reticulum] → Lithocholic acid-3glucuronide, CDCA-3G [endoplasmic_reticulum] + Uridine Diphosphate [endoplasmic_reticulum]. UDP-Glucuronosyltransferase (UGT) ER (lithocholic acid), encoded by Ugt2b35.
- Lithocholate [endoplasmic_reticulum] + 0.0113713 prot_B7ZP03 [cytoplasm] + Uridine-5'-Diphosphate-Glucuronate [endoplasmic_reticulum] → Lithocholic acid-3glucuronide, CDCA-3G [endoplasmic_reticulum] + Uridine Diphosphate [endoplasmic_reticulum]. UDP-Glucuronosyltransferase (UGT) ER (lithocholic acid), encoded by Ugt2b36.
- Lithocholate [endoplasmic_reticulum] + 0.0116328 prot_Q80X89 [cytoplasm] + Uridine-5'-Diphosphate-Glucuronate [endoplasmic_reticulum] → Lithocholic acid-3glucuronide, CDCA-3G [endoplasmic_reticulum] + Uridine Diphosphate [endoplasmic_reticulum]. UDP-Glucuronosyltransferase (UGT) ER (lithocholic acid), encoded by Ugt2a1.
- Lithocholate [endoplasmic_reticulum] + 0.0118566 prot_Q8BWQ1 [cytoplasm] + Uridine-5'-Diphosphate-Glucuronate [endoplasmic_reticulum] → Lithocholic acid-3glucuronide, CDCA-3G [endoplasmic_reticulum] + Uridine Diphosphate [endoplasmic_reticulum]. UDP-Glucuronosyltransferase (UGT) ER (lithocholic acid), encoded by Ugt2a3.
- Lithocholate + 3'-Phosphoadenylyl Sulfate + 4.61292 prot_P52843 → H+ + Lithocholic acid 3-sulfate + Adenosine 3,5-Bismonophosphate in the cytoplasm. Lithocholic acid sulfotransferase, encoded by Sult2a1.
- Lithocholate + 3'-Phosphoadenylyl Sulfate + 116.612 prot_V9GWV0 → H+ + Lithocholic acid 3-sulfate + Adenosine 3,5-Bismonophosphate in the cytoplasm. Lithocholic acid sulfotransferase, encoded by Sult2a6.
- Lithocholate + 3'-Phosphoadenylyl Sulfate + 5.94536 prot_D3Z6M7 → H+ + Lithocholic acid 3-sulfate + Adenosine 3,5-Bismonophosphate in the cytoplasm. Lithocholic acid sulfotransferase, encoded by Sult2a5.
- Lithocholate + 3'-Phosphoadenylyl Sulfate + 10.3089 prot_D3Z1W5 → H+ + Lithocholic acid 3-sulfate + Adenosine 3,5-Bismonophosphate in the cytoplasm. Lithocholic acid sulfotransferase, encoded by Sult2a3.
- Lithocholate + 3'-Phosphoadenylyl Sulfate + 5.94536 prot_D3Z6M7 → H+ + Lithocholic acid 3-sulfate + Adenosine 3,5-Bismonophosphate in the cytoplasm. Lithocholic acid sulfotransferase, encoded by Sult2a4.
- H+ [mitochondrion] + NADPH [mitochondrion] + Oxygen [mitochondrion] + 2.73962 prot_Q99LX3 [cytoplasm] + 5Beta-Cholestane-3Alpha,7Alpha,12Alpha-Triol [mitochondrion] → H2O [mitochondrion] + NADP+ [mitochondrion] + 5Beta-Cholestane-3Alpha,7Alpha,12Alpha,26-Tetrol [mitochondrion]. 5-beta-cholestane-3-alpha,7-alpha,12-alpha-triol 27-hydroxylase (EC 1.14.13.15), encoded by Cyp27a1.
- Cholesterol [mitochondrion] + H+ [mitochondrion] + NADPH [mitochondrion] + Oxygen [mitochondrion] + 2.73962 prot_Q99LX3 [cytoplasm] → H2O [mitochondrion] + NADP+ [mitochondrion] + 27-Hydroxycholesterol [mitochondrion]. Cytochrome P450 27 (EC 1.14.13.15), encoded by Cyp27a1.
- NAD+ [mitochondrion] + 0.912804 prot_standard [cytoplasm] + 27-Hydroxycholesterol [mitochondrion] → H+ [mitochondrion] + NADH [mitochondrion] + 7Alpha-Hydroxycholest-4-En-3-One [mitochondrion]. RE2814, no gene assigned.
- H+ [mitochondrion] + NADH [mitochondrion] + 0.00238451 prot_O35469 [cytoplasm] + 7Alpha-Hydroxycholest-4-En-3-One [mitochondrion] → 20-Hydroxycholesterol [mitochondrion] + NAD+ [mitochondrion]. Steroid Delta-Isomerase (reversible), encoded by Hsd3b6.
- 20-Hydroxycholesterol [mitochondrion] + NAD+ [mitochondrion] + 0.00238451 prot_O35469 [cytoplasm] → H+ [mitochondrion] + NADH [mitochondrion] + 7Alpha-Hydroxycholest-4-En-3-One [mitochondrion]. Steroid Delta-Isomerase, encoded by Hsd3b6.
- H+ [mitochondrion] + NADH [mitochondrion] + 0.00238934 prot_P24815 [cytoplasm] + 7Alpha-Hydroxycholest-4-En-3-One [mitochondrion] → 20-Hydroxycholesterol [mitochondrion] + NAD+ [mitochondrion]. Steroid Delta-Isomerase (reversible), encoded by Hsd3b1.
- 20-Hydroxycholesterol [mitochondrion] + NAD+ [mitochondrion] + 0.00238934 prot_P24815 [cytoplasm] → H+ [mitochondrion] + NADH [mitochondrion] + 7Alpha-Hydroxycholest-4-En-3-One [mitochondrion]. Steroid Delta-Isomerase, encoded by Hsd3b1.
- H+ [mitochondrion] + NADH [mitochondrion] + 15.9406 prot_Q61694 [cytoplasm] + 7Alpha-Hydroxycholest-4-En-3-One [mitochondrion] → 20-Hydroxycholesterol [mitochondrion] + NAD+ [mitochondrion]. Steroid Delta-Isomerase (reversible), encoded by Hsd3b5.
- 20-Hydroxycholesterol [mitochondrion] + NAD+ [mitochondrion] + 15.9406 prot_Q61694 [cytoplasm] → H+ [mitochondrion] + NADH [mitochondrion] + 7Alpha-Hydroxycholest-4-En-3-One [mitochondrion]. Steroid Delta-Isomerase, encoded by Hsd3b5.
- H+ [mitochondrion] + NADH [mitochondrion] + 0.00238758 prot_P26150 [cytoplasm] + 7Alpha-Hydroxycholest-4-En-3-One [mitochondrion] → 20-Hydroxycholesterol [mitochondrion] + NAD+ [mitochondrion]. Steroid Delta-Isomerase (reversible), encoded by Hsd3b3.
- 20-Hydroxycholesterol [mitochondrion] + NAD+ [mitochondrion] + 0.00238758 prot_P26150 [cytoplasm] → H+ [mitochondrion] + NADH [mitochondrion] + 7Alpha-Hydroxycholest-4-En-3-One [mitochondrion]. Steroid Delta-Isomerase, encoded by Hsd3b3.
- H+ [mitochondrion] + NADH [mitochondrion] + 0.00238145 prot_P26149 [cytoplasm] + 7Alpha-Hydroxycholest-4-En-3-One [mitochondrion] → 20-Hydroxycholesterol [mitochondrion] + NAD+ [mitochondrion]. Steroid Delta-Isomerase (reversible), encoded by Hsd3b2.
- 20-Hydroxycholesterol [mitochondrion] + NAD+ [mitochondrion] + 0.00238145 prot_P26149 [cytoplasm] → H+ [mitochondrion] + NADH [mitochondrion] + 7Alpha-Hydroxycholest-4-En-3-One [mitochondrion]. Steroid Delta-Isomerase, encoded by Hsd3b2.
- H+ [mitochondrion] + NADH [mitochondrion] + 2148.46 prot_Q3UIU9 [cytoplasm] + 7Alpha-Hydroxycholest-4-En-3-One [mitochondrion] → 20-Hydroxycholesterol [mitochondrion] + NAD+ [mitochondrion]. Steroid Delta-Isomerase (reversible), encoded by Hsd3b4.
- 20-Hydroxycholesterol [mitochondrion] + NAD+ [mitochondrion] + 202.12 prot_Q3UIU9 [cytoplasm] → H+ [mitochondrion] + NADH [mitochondrion] + 7Alpha-Hydroxycholest-4-En-3-One [mitochondrion]. Steroid Delta-Isomerase, encoded by Hsd3b4.
- H+ + NADH + 7Alpha-Hydroxycholest-4-En-3-One → 20-Hydroxycholesterol + NAD+ in the mitochondrion. Steroid Delta-Isomerase (reversible), encoded by Hsd3b8.
- 20-Hydroxycholesterol + NAD+ → H+ + NADH + 7Alpha-Hydroxycholest-4-En-3-One in the mitochondrion. Steroid Delta-Isomerase, encoded by Hsd3b8.
- 2 H+ [mitochondrion] + 2 NADPH [mitochondrion] + 0.912804 prot_standard [cytoplasm] + 7Alpha-Hydroxycholest-4-En-3-One [mitochondrion] → 2 NADP+ [mitochondrion] + 5Beta-Cholestane-3Alpha,7Alpha-Diol [mitochondrion]. 3Alpha-Hydroxysteroid 3-Dehydrogenase (Si-Specific) (reversible), no gene assigned.
- H+ [mitochondrion] + NADPH [mitochondrion] + Oxygen [mitochondrion] + 2.73962 prot_Q99LX3 [cytoplasm] + 5Beta-Cholestane-3Alpha,7Alpha-Diol [mitochondrion] → H2O [mitochondrion] + NADP+ [mitochondrion] + 5Beta-Cholestane-3Alpha,7Alpha,26-Triol [mitochondrion]. 5-beta-cytochrome P450, family 27, subfamily A, polypeptide 1 (EC 1.14.13.15), encoded by Cyp27a1.
- NADP+ [mitochondrion] + 3.82869 prot_Q99LX3 [cytoplasm] + 5Beta-Cholestane-3Alpha,7Alpha,26-Triol [mitochondrion] → H+ [mitochondrion] + NADPH [mitochondrion] + 3Alpha,7Alpha-Dihydroxy-5Beta-Cholestan-26-Al [mitochondrion]. Cholestanetriol 26-Monooxygenase, encoded by Cyp27a1.
- NADPH [mitochondrion] + Oxygen [mitochondrion] + 2.73962 prot_Q99LX3 [cytoplasm] + 3Alpha,7Alpha-Dihydroxy-5Beta-Cholestan-26-Al [mitochondrion] → 3Alpha,7Alpha-Dihydroxy-5Beta-Cholestanate [mitochondrion] + H2O [mitochondrion] + NADP+ [mitochondrion]. Cytochrome P450 27 (EC 1.14.13.15), encoded by Cyp27a1.
- 3Alpha,7Alpha-Dihydroxy-5Beta-Cholestanate [mitochondrion] + 2 H+ [mitochondrion] + NADPH [mitochondrion] + 2.73962 prot_Q99LX3 [cytoplasm] → H2O [mitochondrion] + NADP+ [mitochondrion] + 3Alpha,7Alpha-Dihydroxy-5Beta-Cholestan-26-Al [mitochondrion]. RE1807 (reversible), encoded by Cyp27a1.
- H+ [mitochondrion] + NADH [mitochondrion] + 93.3709 prot_Q99LX3 [cytoplasm] + 3Alpha,7Alpha-Dihydroxy-5Beta-Cholestan-26-Al [mitochondrion] → NAD+ [mitochondrion] + 5Beta-Cholestane-3Alpha,7Alpha,26-Triol [mitochondrion]. RE1804M (reversible), encoded by Cyp27a1.
- H+ [mitochondrion] + NADPH [mitochondrion] + Oxygen [mitochondrion] + 2.73962 prot_Q99LX3 [cytoplasm] + 5Beta-Cholestane-3Alpha,7Alpha,26-Triol [mitochondrion] → 2 H2O [mitochondrion] + NADP+ [mitochondrion] + 3Alpha,7Alpha-Dihydroxy-5Beta-Cholestan-26-Al [mitochondrion]. 5-beta-cytochrome P450, family 27, subfamily A, polypeptide 1, encoded by Cyp27a1.
- H2O [mitochondrion] + NADP+ [mitochondrion] + 3.82869 prot_Q99LX3 [cytoplasm] + 3Alpha,7Alpha-Dihydroxy-5Beta-Cholestan-26-Al [mitochondrion] → 3Alpha,7Alpha-Dihydroxy-5Beta-Cholestanate [mitochondrion] + 2 H+ [mitochondrion] + NADPH [mitochondrion]. RE1807, encoded by Cyp27a1.
- NAD+ [mitochondrion] + 3.38176 prot_Q99LX3 [cytoplasm] + 5Beta-Cholestane-3Alpha,7Alpha,26-Triol [mitochondrion] → H+ [mitochondrion] + NADH [mitochondrion] + 3Alpha,7Alpha-Dihydroxy-5Beta-Cholestan-26-Al [mitochondrion]. RE1804M, encoded by Cyp27a1.
- 2 NADP+ [mitochondrion] + 0.912804 prot_standard [cytoplasm] + 5Beta-Cholestane-3Alpha,7Alpha-Diol [mitochondrion] → 2 H+ [mitochondrion] + 2 NADPH [mitochondrion] + 7Alpha-Hydroxycholest-4-En-3-One [mitochondrion]. 3Alpha-Hydroxysteroid 3-Dehydrogenase (Si-Specific), no gene assigned.
- H+ [mitochondrion] + NADH [mitochondrion] + 0.912804 prot_standard [cytoplasm] + 7Alpha-Hydroxycholest-4-En-3-One [mitochondrion] → NAD+ [mitochondrion] + 27-Hydroxycholesterol [mitochondrion]. RE2814 (reversible), no gene assigned.
- Cholesterol [endoplasmic_reticulum] + H+ [endoplasmic_reticulum] + NADPH [endoplasmic_reticulum] + Oxygen [endoplasmic_reticulum] + 143.47 prot_Q9WVK8 [cytoplasm] → H2O [endoplasmic_reticulum] + NADP+ [endoplasmic_reticulum] + (24S)-24-Hydroxycholesterol [endoplasmic_reticulum]. Cytochrome P450, family 46, subfamily A, polypeptide 1 (EC 1.14.13.98), encoded by Cyp46a1.
- H+ [endoplasmic_reticulum] + NADPH [endoplasmic_reticulum] + Oxygen [endoplasmic_reticulum] + 0.467894 prot_Q544S6 [cytoplasm] + (24S)-24-Hydroxycholesterol [endoplasmic_reticulum] → H2O [endoplasmic_reticulum] + NADP+ [endoplasmic_reticulum] + (24S)-7Alpha,24-Dihydroxycholesterol [endoplasmic_reticulum]. Oxysterol 7-alpha-hydroxylase (EC 1.14.13.99), encoded by Cyp39a1.
- Cholesterol [endoplasmic_reticulum] + H+ [endoplasmic_reticulum] + NADPH [endoplasmic_reticulum] + Oxygen [endoplasmic_reticulum] + 19.105 prot_A1L3S6 [cytoplasm] → H2O [endoplasmic_reticulum] + NADP+ [endoplasmic_reticulum] + 20-Hydroxycholesterol [endoplasmic_reticulum]. Cytochrome P450, family 7, subfamily A, polypeptide 1 (EC 1.14.13.17), encoded by Cyp7a1.
- Cholate [endoplasmic_reticulum] + H2O [endoplasmic_reticulum] + NADP+ [endoplasmic_reticulum] + 19.105 prot_A1L3S6 [cytoplasm] → Deoxycholate [endoplasmic_reticulum] + H+ [endoplasmic_reticulum] + NADPH [endoplasmic_reticulum] + Oxygen [endoplasmic_reticulum]. RE2112R, encoded by Cyp7a1.
- Deoxycholate [endoplasmic_reticulum] + 0.0117464 prot_Q3UEI8 [cytoplasm] + Uridine-5'-Diphosphate-Glucuronate [endoplasmic_reticulum] → Deoxycholic acid-24glucuronide, CDA-24G [endoplasmic_reticulum] + Uridine Diphosphate [endoplasmic_reticulum]. UDP-Glucuronosyltransferase (UGT) ER (deoxycholic acid), encoded by Ugt2b35.
- Deoxycholate [endoplasmic_reticulum] + 0.0113713 prot_B7ZP03 [cytoplasm] + Uridine-5'-Diphosphate-Glucuronate [endoplasmic_reticulum] → Deoxycholic acid-24glucuronide, CDA-24G [endoplasmic_reticulum] + Uridine Diphosphate [endoplasmic_reticulum]. UDP-Glucuronosyltransferase (UGT) ER (deoxycholic acid), encoded by Ugt2b36.
- Deoxycholate [endoplasmic_reticulum] + 0.0116328 prot_Q80X89 [cytoplasm] + Uridine-5'-Diphosphate-Glucuronate [endoplasmic_reticulum] → Deoxycholic acid-24glucuronide, CDA-24G [endoplasmic_reticulum] + Uridine Diphosphate [endoplasmic_reticulum]. UDP-Glucuronosyltransferase (UGT) ER (deoxycholic acid), encoded by Ugt2a1.
- Deoxycholate [endoplasmic_reticulum] + 0.0117464 prot_Q3UEI8 [cytoplasm] + Uridine-5'-Diphosphate-Glucuronate [endoplasmic_reticulum] → Deoxycholic acid-3glucuronide, CDA-3G [endoplasmic_reticulum] + Uridine Diphosphate [endoplasmic_reticulum]. UDP-Glucuronosyltransferase (UGT) ER (deoxycholic acid), encoded by Ugt2b35.
- Deoxycholate [endoplasmic_reticulum] + 0.0113713 prot_B7ZP03 [cytoplasm] + Uridine-5'-Diphosphate-Glucuronate [endoplasmic_reticulum] → Deoxycholic acid-3glucuronide, CDA-3G [endoplasmic_reticulum] + Uridine Diphosphate [endoplasmic_reticulum]. UDP-Glucuronosyltransferase (UGT) ER (deoxycholic acid), encoded by Ugt2b36.
- Deoxycholate [endoplasmic_reticulum] + 0.0116328 prot_Q80X89 [cytoplasm] + Uridine-5'-Diphosphate-Glucuronate [endoplasmic_reticulum] → Deoxycholic acid-3glucuronide, CDA-3G [endoplasmic_reticulum] + Uridine Diphosphate [endoplasmic_reticulum]. UDP-Glucuronosyltransferase (UGT) ER (deoxycholic acid), encoded by Ugt2a1.
- ATP [endoplasmic_reticulum] + CoA [endoplasmic_reticulum] + Deoxycholate [endoplasmic_reticulum] + 91.7931 prot_Q4LDG0 [cytoplasm] → Deoxycholoyl Coenzyme A [endoplasmic_reticulum] + AMP [endoplasmic_reticulum] + Diphosphate [endoplasmic_reticulum]. Cholate- Coenzyme A Ligase, encoded by Slc27a5.
- Lithocholate + H+ + NADPH + Oxygen + 0.912804 prot_standard → Deoxycholate + H2O + NADP+ in the cytoplasm. RE2636, no gene assigned.
- Lithocholate [endoplasmic_reticulum] + H+ [endoplasmic_reticulum] + NADPH [endoplasmic_reticulum] + Oxygen [endoplasmic_reticulum] + 4.97963 prot_O88962 [cytoplasm] → Deoxycholate [endoplasmic_reticulum] + H2O [endoplasmic_reticulum] + NADP+ [endoplasmic_reticulum]. RE2636, encoded by Cyp8b1.
- ATP [peroxisome] + CoA [peroxisome] + 3Alpha,7Alpha-Dihydroxy-5Beta-Cholestanate [peroxisome] + 5.5421 prot_O35488 [cytoplasm] → AMP [peroxisome] + 3Alpha,7Alpha-Dihydroxy-5Beta-Cholestanoyl Coenzyme A [peroxisome] + Diphosphate [peroxisome]. Very-long-chain-fatty-acid-CoA ligase (EC 6.2.1.7), encoded by Slc27a2.
- ATP [peroxisome] + CoA [peroxisome] + 3Alpha,7Alpha-Dihydroxy-5Beta-Cholestanate [peroxisome] + 91.7931 prot_Q4LDG0 [cytoplasm] → AMP [peroxisome] + 3Alpha,7Alpha-Dihydroxy-5Beta-Cholestanoyl Coenzyme A [peroxisome] + Diphosphate [peroxisome]. Very-long-chain-fatty-acid-CoA ligase (EC 6.2.1.7), encoded by Slc27a5.
- ATP [endoplasmic_reticulum] + CoA [endoplasmic_reticulum] + 3Alpha,7Alpha-Dihydroxy-5Beta-Cholestanate [endoplasmic_reticulum] + 5.5421 prot_O35488 [cytoplasm] → AMP [endoplasmic_reticulum] + 3Alpha,7Alpha-Dihydroxy-5Beta-Cholestanoyl Coenzyme A [endoplasmic_reticulum] + Diphosphate [endoplasmic_reticulum]. Very-long-chain-fatty-acid-CoA ligase (EC 6.2.1.7), encoded by Slc27a2.
- ATP [endoplasmic_reticulum] + CoA [endoplasmic_reticulum] + 3Alpha,7Alpha-Dihydroxy-5Beta-Cholestanate [endoplasmic_reticulum] + 91.7931 prot_Q4LDG0 [cytoplasm] → AMP [endoplasmic_reticulum] + 3Alpha,7Alpha-Dihydroxy-5Beta-Cholestanoyl Coenzyme A [endoplasmic_reticulum] + Diphosphate [endoplasmic_reticulum]. Very-long-chain-fatty-acid-CoA ligase (EC 6.2.1.7), encoded by Slc27a5.
- ATP [peroxisome] + CoA [peroxisome] + 5.5421 prot_O35488 [cytoplasm] + 3Alpha,7Alpha,12Alpha-Trihydroxy-5Beta-Cholestanoate [peroxisome] → AMP [peroxisome] + (25R)-3Alpha,7Alpha,12Alpha-Trihydroxy-5Beta-Cholestan-26-Oyl Coenzyme A [peroxisome] + Diphosphate [peroxisome]. Very-long-chain-fatty-acid-CoA ligase (EC 6.2.1.7), encoded by Slc27a2.
- (25R)-3Alpha,7Alpha,12Alpha-Trihydroxy-5Beta-Cholestan-26-Oyl Coenzyme A [peroxisome] + 0.190221 prot_O09174 [cytoplasm] → (25S)-3Alpha,7Alpha,12Alpha-Trihydroxy-5Beta-Cholestan-26-Oyl Coenzyme A [peroxisome]. Alpha-methylacyl-CoA racemase, encoded by Amacr.
- (25S)-3Alpha,7Alpha,12Alpha-Trihydroxy-5Beta-Cholestan-26-Oyl Coenzyme A [peroxisome] + FADH2 [peroxisome] + Oxygen [peroxisome] + 154.412 prot_E9Q5T5 [cytoplasm] → 3Alpha,7Alpha,12Alpha-Trihydroxy-5Beta-Cholest-24-Enoyl Coenzyme A [peroxisome] + FAD [peroxisome] + 2 H2O [peroxisome]. Acyl-Coenzyme A oxidase 2, branched chain, encoded by Acox2.
- 3Alpha,7Alpha,12Alpha-Trihydroxy-5Beta-Cholest-24-Enoyl Coenzyme A [peroxisome] + H+ [peroxisome] + NADPH [peroxisome] + Oxygen [peroxisome] + 0.112645 prot_P51660 [cytoplasm] → 3A,7A,12A-Trihydroxy-5B-24-Oxocholestanoyl Coenzyme A [peroxisome] + H2O [peroxisome] + NADP+ [peroxisome]. Hydroxysteroid (17-beta) dehydrogenase 4, encoded by Hsd17b4.
- 3Alpha,7Alpha,12Alpha-Trihydroxy-5Beta-Cholest-24-Enoyl Coenzyme A [peroxisome] + H2O [peroxisome] + 0.112645 prot_P51660 [cytoplasm] → (24R,25R)-3Alpha,7Alpha,12Alpha,24-Tetrahydroxy-5Beta-Cholestan-26-Oyl Coenzyme A [peroxisome]. (24R,25R)-3alpha,7alpha,12alpha,24-tetrahydroxy-5beta-cholestanoyl- CoA hydro-lyase Bile acid biosynthesis EC:4.2.1.107, encoded by Hsd17b4.
- (25R)-3Alpha,7Alpha,12Alpha-Trihydroxy-5Beta-Cholestan-26-Oyl Coenzyme A [peroxisome] + Oxygen [peroxisome] + 0.271967 prot_Q8BTY0 [cytoplasm] → 3Alpha,7Alpha,12Alpha-Trihydroxy-5Beta-Cholest-24-Enoyl Coenzyme A [peroxisome] + Hydrogen Peroxide [peroxisome]. Acyl-Coenzyme A dehydrogenase family, member 9 Bile acid biosynthesis EC:1.3.3.6, encoded by Acad9.
- ATP [endoplasmic_reticulum] + CoA [endoplasmic_reticulum] + 5.5421 prot_O35488 [cytoplasm] + 3Alpha,7Alpha,12Alpha-Trihydroxy-5Beta-Cholestanoate [endoplasmic_reticulum] → AMP [endoplasmic_reticulum] + (25R)-3Alpha,7Alpha,12Alpha-Trihydroxy-5Beta-Cholestan-26-Oyl Coenzyme A [endoplasmic_reticulum] + Diphosphate [endoplasmic_reticulum]. Very-long-chain-fatty-acid-CoA ligase (EC 6.2.1.7), encoded by Slc27a2.
- ATP [endoplasmic_reticulum] + Cholate [endoplasmic_reticulum] + CoA [endoplasmic_reticulum] + 91.7931 prot_Q4LDG0 [cytoplasm] → AMP [endoplasmic_reticulum] + Choloyl Coenzyme A [endoplasmic_reticulum] + Diphosphate [endoplasmic_reticulum]. Cholate:CoA ligase (AMP-forming) Bile acid biosynthesis EC:6.2.1.7, encoded by Slc27a5.
- Chenodeoxycholate [endoplasmic_reticulum] + ATP [endoplasmic_reticulum] + CoA [endoplasmic_reticulum] + 91.7931 prot_Q4LDG0 [cytoplasm] → AMP [endoplasmic_reticulum] + Chenodeoxycholoyl Coenzyme A [endoplasmic_reticulum] + Diphosphate [endoplasmic_reticulum]. Chenodeoxycholate:CoA ligase (AMP-forming) Bile acid biosynthesis EC:6.2.1.7 (EC 6.2.1.3), encoded by Slc27a5.
- Chenodeoxycholate [endoplasmic_reticulum] + ATP [endoplasmic_reticulum] + CoA [endoplasmic_reticulum] + 5.5421 prot_O35488 [cytoplasm] → AMP [endoplasmic_reticulum] + Chenodeoxycholoyl Coenzyme A [endoplasmic_reticulum] + Diphosphate [endoplasmic_reticulum]. Chenodeoxycholate:CoA ligase (AMP-forming) Bile acid biosynthesis EC:6.2.1.7 (EC 6.2.1.3), encoded by Slc27a2.